Purine metabolism in Buchnera aphidicola str. Ua (Uroleucon ambrosiae)
Subsystem of KBase model GCF_000225465.1, a genome-scale metabolic model of Buchnera aphidicola str. Ua (Uroleucon ambrosiae). It holds 35 reactions and 15 genes.
The model file names no subsystems; reactions are grouped by the subsystem or pathway that their identifiers have in BiGG, VMH, KEGG or MetaCyc, so a group may be only a fragment of its pathway.

- Phosphate + Inosine ⇌ HYXN + Ribose 1-phosphate in the cytosol. inosine:phosphate alpha-D-ribosyltransferase (EC 2.4.2.1, 2.4.2.15), encoded by BUAMB_RS02570.
- PRPP + HYXN → PPi + H+ + IMP in the cytosol. IMP:diphosphate phospho-D-ribosyltransferase (EC 2.4.2.8), encoded by BUAMB_RS00920.
- GTP + L-Aspartate + IMP → Phosphate + GDP + 2 H+ + Adenylosuccinate in the cytosol. IMP:L-aspartate ligase (GDP-forming) (EC 6.3.4.4), encoded by BUAMB_RS02695.
- Adenylosuccinate ⇌ AMP + Fumarate in the cytosol. N6-(1,2-dicarboxyethyl)AMP AMP-lyase (fumarate-forming) (EC 4.3.2.2), encoded by BUAMB_RS01225.
- SAICAR ⇌ H+ + Fumarate + AICAR in the cytosol. 1-(5'-Phosphoribosyl)-5-amino-4-(N-succinocarboxamide)-imidazole AMP-lyase (EC 4.3.2.2), encoded by BUAMB_RS01225.
- 10-Formyltetrahydrofolate + AICAR ⇌ Tetrahydrofolate + FAICAR in the cytosol. 10-Formyltetrahydrofolate:5'-phosphoribosyl-5-amino-4-imidazolecarboxamide formyltransferase (EC 2.1.2.3), encoded by BUAMB_RS00150.
- H2O + IMP ⇌ FAICAR in the cytosol. IMP 1,2-hydrolase (decyclizing) (EC 2.1.2.3, 3.5.4.10), encoded by BUAMB_RS00150.
- Phosphate + Deoxyinosine ⇌ HYXN + deoxyribose-1-phosphate in the cytosol. Deoxyinosine:orthophosphate ribosyltransferase (EC 2.4.2.1, 2.4.2.4), encoded by BUAMB_RS02570.
- Phosphate + Deoxyadenosine ⇌ Adenine + deoxyribose-1-phosphate in the cytosol. Deoxyadenosine:orthophosphate ribosyltransferase (EC 2.4.2.1), encoded by BUAMB_RS02570.
- Phosphate + Adenosine ⇌ Adenine + Ribose 1-phosphate in the cytosol. Adenosine:phosphate alpha-D-ribosyltransferase (EC 2.4.2.1), encoded by BUAMB_RS02570.
- Phosphate + Guanosine ⇌ Guanine + Ribose 1-phosphate in the cytosol. guanosine:phosphate alpha-D-ribosyltransferase (EC 2.4.2.1, 2.4.2.15), encoded by BUAMB_RS02570.
- PRPP + Guanine → PPi + H+ + GMP in the cytosol. GMP:diphosphate 5-phospho-alpha-D-ribosyltransferase (EC 2.4.2.22, 2.4.2.7, 2.4.2.8), encoded by BUAMB_RS00920 or BUAMB_RS01175.
- NADPH + 2 H+ + GMP → NADP + NH3 + IMP in the cytosol. inosine-5'-phosphate:NADP+ oxidoreductase (aminating) (EC 1.6.6.8, 1.7.1.7), encoded by BUAMB_RS00950.
- ATP + H+ + GMP ⇌ ADP + GDP in the cytosol. ATP:GMP phosphotransferase (EC 2.7.4.8), encoded by BUAMB_RS02045.
- Phosphate + Deoxyguanosine ⇌ Guanine + deoxyribose-1-phosphate in the cytosol. Deoxyguanosine:orthophosphate ribosyltransferase (EC 2.4.2.1, 2.4.2.4), encoded by BUAMB_RS02570.
- Phosphate + Xanthosine ⇌ XAN + Ribose 1-phosphate in the cytosol. Xanthosine:orthophosphate ribosyltransferase (EC 2.4.2.-, 2.4.2.1), encoded by BUAMB_RS02570.
- PRPP + XAN → PPi + H+ + XMP in the cytosol. XMP:pyrophosphate phosphoribosyltransferase (EC 2.4.2.22, 2.4.2.8), encoded by BUAMB_RS00920 or BUAMB_RS01175.
- ATP + NH3 + XMP → PPi + AMP + 3 H+ + GMP in the cytosol. Xanthosine-5'-phosphate:ammonia ligase (AMP-forming) (EC 6.3.4.1, 6.3.5.2), no gene assigned.
- ATP + AMP + H+ ⇌ 2 ADP in the cytosol. ATP:AMP phosphotransferase (EC 2.7.4.3), encoded by BUAMB_RS02285.
- 5-Hydroxy-2-oxo-4-ureido-2,5-dihydro-1H-imidazole-5-carboxylate → CO2 + (R)-Allantoin in the cytosol. rxn04457, no gene assigned.
- H2O + AppppA → 2 ADP in the cytosol. P1,P4-bis(5'-adenosyl)-tetraphosphate nucleotidebisphosphohydrolase (EC 3.6.1.41), encoded by BUAMB_RS00655.
- ATP + H+ + dGMP ⇌ ADP + dGDP in the cytosol. ATP:(d)GMP phosphotransferase (EC 2.7.4.12, 2.7.4.8), encoded by BUAMB_RS02045.
- ADP + trdrd → H2O + dADP + trdox in the cytosol. 2'-Deoxyadenosine 5'-diphosphate:oxidized-thioredoxin 2'-oxidoreductase (EC 1.17.4.1), encoded by BUAMB_RS00840 or BUAMB_RS00845.
- ATP + H+ + dAMP ⇌ ADP + dADP in the cytosol. ATP:dAMP phosphotransferase (EC 2.7.4.11, 2.7.4.3), encoded by BUAMB_RS02285.
- ATP + Sulfate ⇌ PPi + APS in the cytosol. ATP:sulfate adenylyltransferase (EC 2.7.7.4), encoded by BUAMB_RS02000 or BUAMB_RS01995.
- ATP + APS ⇌ ADP + 3-phosphoadenylylsulfate + H+ in the cytosol. ATP:adenylylsulfate 3'-phosphotransferase (EC 2.7.1.25), encoded by BUAMB_RS01990.
- GDP + trdrd → H2O + dGDP + trdox in the cytosol. 2'-Deoxyguanosine 5'-diphosphate:oxidized-thioredoxin 2'-oxidoreductase (EC 1.17.4.1), encoded by BUAMB_RS00840 or BUAMB_RS00845.
- NADH + H+ + Urate → H2O + NAD + XAN in the cytosol. xanthine:NAD+ oxidoreductase (EC 1.1.1.204, 1.17.1.4), no gene assigned.
- H2O + ATP + L-Glutamine + N-Formyl-GAR → ADP + Phosphate + L-Glutamate + H+ + 5'-Phosphoribosylformylglycinamidine in the cytosol. 5'-Phosphoribosylformylglycinamide:L-glutamine amido-ligase (ADP-forming) (EC 6.3.5.3), no gene assigned.
- ATP + 5'-Phosphoribosylformylglycinamidine → ADP + Phosphate + H+ + AIR in the cytosol. 2-(Formamido)-N1-(5-phosphoribosyl)acetamidine cyclo-ligase (ADP-forming) (EC 6.3.3.1), no gene assigned.
- GTP + trdrd → H2O + dGTP + trdox in the cytosol. 2'-Deoxyguanosine 5'-triphosphate:oxydized-thioredoxin 2'-oxidoreductase (EC 1.17.4.2), no gene assigned.
- ATP + NH3 + ribose-5-phosphate → ADP + Phosphate + H+ + 5-Phosphoribosylamine in the cytosol. Ribose-5-phosphate:ammonia ligase (ADP-forming) (EC 6.3.4.7), no gene assigned.
- ATP + Glycine + 5-Phosphoribosylamine → ADP + Phosphate + H+ + GAR in the cytosol. 5-Phospho-D-ribosylamine:glycine ligase (ADP-forming) (EC 6.3.4.13), no gene assigned.
- CO2 + 2 NH3 + Glyoxalate → H2O + 2 H+ + Ureidoglycolate in the cytosol. (S)-ureidoglycolate amidohydrolase (decarboxylating) (EC 3.5.1.116, 3.5.3.19), no gene assigned.
- ATP + CO2 + NH3 → ADP + 2 H+ + Carbamoylphosphate in the cytosol. ATP:carbamate phosphotransferase (EC 2.7.2.2), no gene assigned.

Genes: BUAMB_RS00920, BUAMB_RS02570, BUAMB_RS01225, BUAMB_RS01990, BUAMB_RS00950, BUAMB_RS02285, BUAMB_RS02695, BUAMB_RS00655, BUAMB_RS02045, BUAMB_RS01175, BUAMB_RS00150, BUAMB_RS00840, BUAMB_RS00845, BUAMB_RS02000, BUAMB_RS01995